One subsystem of SRR9275122.asm1 (Gibbons-Lab/2021_microbiome_course_data), a genome-scale metabolic model of an organism or community that the file does not name: 16 reactions and 21 genes.
The model file names no subsystems; reactions are grouped by the subsystem or pathway that their identifiers have in BiGG, VMH, KEGG or MetaCyc, so a group may be only a fragment of its pathway.

reaction | equation | compartment | EC | gene rule | PMID
Oxoglutarate dehydrogenase (dihydrolipoamide S-succinyltransferase) | Coenzyme A + S Succinyldihydrolipoamide → Dihydrolipoamide + Succinyl-CoA | cytosol | 2.3.1.61 | k141_548_36 | -
Succinyl-CoA synthetase (ADP-forming) | ATP + Coenzyme A + Succinate ⇌ ADP + Phosphate + Succinyl-CoA | cytosol | 6.2.1.5 | k141_368_34 or (k141_201_2 and k141_201_3) | -
FRD | Flavin adenine dinucleotide reduced + Fumarate → Flavin adenine dinucleotide oxidized + Succinate | cytosol | 1.3.5.1 | k141_368_25 | -
Fumarate reductase | Fumarate + Menaquinol 8 → Menaquinone 8 + Succinate | cytosol | - | k141_368_25 | -
Fumarate reductase | 2-Demethylmenaquinol 8 + Fumarate → 2-Demethylmenaquinone 8 + Succinate | cytosol | 1.3.99.1 | k141_368_25 | -
Fumarase | Fumarate + H2O ⇌ L-Malate | cytosol | 4.2.1.2 | k141_359_15 or k141_381_94 | -
Malate dehydrogenase | L-Malate + Nicotinamide adenine dinucleotide ⇌ H+ + Nicotinamide adenine dinucleotide - reduced + Oxaloacetate | cytosol | 1.1.1.299, 1.1.1.37 | k141_247_5 | -
Citrate synthase | Acetyl-CoA + H2O + Oxaloacetate → Citrate + Coenzyme A + H+ | cytosol | 2.3.3.1, 2.3.3.16, 2.3.3.3 | k141_404_3 | -
Aconitate hydratase | Citrate ⇌ Isocitrate | cytosol | 4.2.1.3 | k141_130_2 or (k141_391_4 and k141_391_5) | -
Aconitase (half-reaction B, Isocitrate hydro-lyase) | Cis-Aconitate + H2O ⇌ Isocitrate | cytosol | 4.2.1.3 | k141_130_2 | -
Isocitrate dehydrogenase (NADP) | Isocitrate + Nicotinamide adenine dinucleotide phosphate ⇌ 2-Oxoglutarate + CO2 + Nicotinamide adenine dinucleotide phosphate - reduced | cytosol | 1.1.1.42 | k141_404_2 | -
2-Oxogluterate dehydrogenase | 2-Oxoglutarate + Coenzyme A + Nicotinamide adenine dinucleotide → CO2 + Nicotinamide adenine dinucleotide - reduced + Succinyl-CoA | cytosol | 1.2.1.52, 1.2.4.2, 1.8.1.4, 2.3.1.61 | k141_164_2 or k141_368_27 or (k141_368_27 and k141_548_36) or (k141_548_36 and k141_548_38) | -
MNXR84838 | 2-Oxoglutarate + Coenzyme A + 2 Oxidized ferredoxin → CO2 + 2 Reduced ferredoxin + H+ + Succinyl-CoA | cytosol | - | k141_331_104 and k141_331_105 | -
2 oxoglutarate decarboxylase | 2-Oxoglutarate + H+ → CO2 + Succinic semialdehyde | cytosol | 4.1.1.71 | k141_34_13 or k141_485_3 | -
Aconitase (half-reaction A, Citrate hydro-lyase) | Citrate ⇌ Cis-Aconitate + H2O | cytosol | 4.2.1.3 | k141_130_2 | -
Succinate dehydrogenase | Flavin adenine dinucleotide reduced + Fumarate → Flavin adenine dinucleotide oxidized + Succinate | cytosol | 1.3.5.1 | k141_119_8 or k141_368_25 | -

Subsystem: Citric Acid Cycle